One subsystem of Path2Models BMID000000142247, a genome-scale metabolic model of Phaeobacter gallaeciensis (strain 2.10): 10 reactions and 19 genes.
The model assigns no subsystems; reactions are grouped by the KEGG pathway of their KEGG reaction, so a group may be only a fragment of its pathway. Arrows are two-way because the pipeline did not curate directions.

reaction | equation | compartment | EC | gene rule | PMID
(S)-3-Hydroxybutanoyl-CoA hydro-lyase | H2O + crotonoyl-CoA(4-) <-> (S)-3-hydroxybutanoyl-CoA(4-) | intracellular | 4.2.1.-, 4.2.1.116, 4.2.1.17, 4.2.1.55 | PGA2_c12020 or PGA2_c34680 | -
(S)-3-Hydroxybutanoyl-CoA:NADP+ oxidoreductase | H(+) + acetoacetyl-CoA(4-) + NADPH <-> (S)-3-hydroxybutanoyl-CoA(4-) + NADP(+) | intracellular | 1.1.1.157, 1.1.1.35 | PGA2_c29670 or PGA2_c03660 or PGA2_c12020 | -
4-hydroxybenzoate,NADPH:oxygen oxidoreductase (3-hydroxylating) | H2O + 3,4-dihydroxybenzoate + NADP(+) <-> H(+) + 4-hydroxybenzoate + dioxygen + NADPH | intracellular | 1.14.13.2, 1.14.13.33 | PGA2_c02400 | -
4-hydroxybenzoate,NADH:oxygen oxidoreductase (3-hydroxylating) | H2O + 3,4-dihydroxybenzoate + NAD(+) <-> H(+) + NADH(2-) + 4-hydroxybenzoate + dioxygen | intracellular | 1.14.13.33 | PGA2_c02400 | -
Protocatechuate:oxygen 3,4-oxidoreductase (decyclizing) | 2 H(+) + 3-carboxy-cis,cis-muconate(3-) <-> 3,4-dihydroxybenzoate + dioxygen | intracellular | 1.13.11.3 | PGA2_c02140 or PGA2_c02150 | -
Acetyl-CoA:acetyl-CoA C-acetyltransferase | CoA + acetoacetyl-CoA(4-) <-> 2 acetyl-CoA(4-) | intracellular | 2.3.1.16, 2.3.1.9 | PGA2_c02990 or PGA2_c03670 or PGA2_c12030 or PGA2_c31450 or PGA2_c32560 | -
2-Carboxy-2,5-dihydro-5-oxofuran-2-acetate lyase (decyclizing) | H(+) + 3-carboxy-cis,cis-muconate(3-) <-> 2-(carboxylatomethyl)-5-oxo-2,5-dihydro-2-furoate(2-) | intracellular | 5.5.1.2 | PGA2_c04110 | -
4-Carboxymuconolactone carboxy-lyase | H(+) + 2-(carboxylatomethyl)-5-oxo-2,5-dihydro-2-furoate(2-) <-> CO(2) + 5-oxo-4,5-dihydro-2-furylacetate | intracellular | 4.1.1.44 | PGA2_c02160 or PGA2_c09940 or PGA2_c10340 or PGA2_c19990 | -
4-carboxymethylbut-3-en-4-olide enol-lactonohydrolase | H2O + 5-oxo-4,5-dihydro-2-furylacetate <-> H(+) + 3-oxoadipate | intracellular | 3.1.1.24 | PGA2_c04120 | -
R03966 | (3E)-2-oxohex-3-enedioate <-> (3E)-2-oxohex-3-enedioate | intracellular | 5.3.2.-, 5.3.2.6 | PGA2_c26510 | -

Subsystem: Benzoate degradation